Cardiolipin Biosynthesis CL(18:2(9Z,12Z)/20:4(5Z,8Z,11Z,14Z)/20:4(5Z,8Z,11Z,14Z)/14:0) (SMP0658259)

Organism: Rattus norvegicus
Category: Metabolite Pathway / Metabolic
Propagated by homology from S

Summary:
Cardiolipin (CL) is an important component of the inner mitochondrial membrane where it constitutes about 20% of the total lipid composition. It is essential for the optimal function of numerous enzymes that are involved in mitochondrial energy metabolism (Wikipedia). Cardiolipin biosynthesis occurs mainly in the mitochondria, but there also exists an alternative synthesis route for CDP-diacylglycerol that takes place in the endoplasmic reticulum. This second route may supplement this pathway. All membrane-localized enzymes are coloured dark green in the image. First, dihydroxyacetone phosphate (or glycerone phosphate) from glycolysis is used by the cytosolic enzyme glycerol-3-phosphate dehydrogenase [NAD(+)] to synthesize sn-glycerol 3-phosphate. Second, the mitochondrial outer membrane enzyme glycerol-3-phosphate acyltransferase esterifies an acyl-group to the sn-1 position of sn-glycerol 3-phosphate to form 1-acyl-sn-glycerol 3-phosphate (lysophosphatidic acid or LPA). Third, the enzyme 1-acyl-sn-glycerol-3-phosphate acyltransferase converts LPA into phosphatidic acid (PA or 1,2-diacyl-sn-glycerol 3-phosphate) by esterifying an acyl-group to the sn-2 position of the glycerol backbone. PA is then transferred to the inner mitochondrial membrane to continue cardiolipin synthesis. Fourth, magnesium-dependent phosphatidate cytidylyltransferase catalyzes the conversion of PA into CDP-diacylglycerol. Fifth, CDP-diacylglycerol--glycerol-3-phosphate 3-phosphatidyltransferase synthesizes phosphatidylglycerophosphate (PGP). Sixth, phosphatidylglycerophosphatase and protein-tyrosine phosphatase dephosphorylates PGP to form phosphatidylglycerol (PG). Last, cardiolipin synthase catalyzes the synthesis of cardiolipin by transferring a phosphatidyl group from a second CDP-diacylglycerol to PG. It requires a divalent metal cation cofactor.

References:
PMID 15057822, PMID 22673903, PMID 15489334, PMID 15632090